AGORA2 Lactococcus garvieae LG9: Sulfur metabolism
Organism: Lactococcus garvieae LG9
5 reactions and 10 genes.
Reactions are grouped by the subsystem they have in other AGORA2 strains.

- S-Alkyl-L-cysteine S-oxide ⇌ 2-aminoacrylic acid + Alkyl sulfenate in the cytoplasm. S-Alkyl-L-cysteine S-oxide alkyl-sulfenate-lyase, encoded by KS5_RS0109940.
- 2 Aryl thiol + Hydroperoxide ⇌ Water + alcohol + Oxidized thiol-containing reductant (R-S-S-R) in the cytoplasm. thiol-containing-reductant:hydroperoxide oxidoreductase, encoded by WP_004257218.1 or WP_017371115.1.
- Acetoacetate + Coenzyme M + Nicotinamide adenine dinucleotide phosphate ⇌ Carbon dioxide + Nicotinamide adenine dinucleotide phosphate - reduced + 2-(2-Oxopropylthio)ethanesulfonate in the cytoplasm. 2-mercaptoethanesulfonate,acetoacetate:NADP+ oxidoreductase, encoded by WP_004258118.1.
- proton + Nicotinamide adenine dinucleotide phosphate - reduced + Oxidized thioredoxin ⇌ Nicotinamide adenine dinucleotide phosphate + Reduced thioredoxin in the cytoplasm. Thioredoxin reductase (EC 1.8.1.9), encoded by KS5_RS0107140 or KS5_RS0107835.
- 2 Reduced glutathione + thiosulfate(2-) ⇌ Oxidized glutathione + Hydrogen sulfide + Sulfite in the cytoplasm. Thiosulfate thiol sulfurtransferase, encoded by WP_004259200.1 or I6G86_RS04095 [WP_014025317.1] or KS5_RS0102170 or I6G86_RS04100 [WP_023889778.1].

Genes: KS5_RS0109940, WP_004257218.1, WP_017371115.1, WP_004258118.1, KS5_RS0107140, KS5_RS0107835, WP_004259200.1, I6G86_RS04095, KS5_RS0102170, I6G86_RS04100